KBase model GCF_000013945.1: Pentose phosphate pathway
Organism: Leptospira borgpetersenii serovar Hardjo-bovis str. L550
6 reactions and 7 genes.
The model file names no subsystems; reactions are grouped by the subsystem or pathway that their identifiers have in BiGG, VMH, KEGG or MetaCyc, so a group may be only a fragment of its pathway.

1. 6-Phospho-D-glucono-1,5-lactone lactonohydrolase, EC 3.1.1.31
   H2O + 6-phospho-D-glucono-1-5-lactone => H+ + 6-Phospho-D-gluconate  (cytosol)
   Genes: LBL_RS06725
   KEGG R02035

2. sedoheptulose-7-phosphate:D-glyceraldehyde-3-phosphate glyceronetransferase, EC 2.2.1.2
   Glyceraldehyde3-phosphate + Sedoheptulose7-phosphate <=> D-fructose-6-phosphate + D-Erythrose4-phosphate  (cytosol)
   Genes: LBL_RS08680
   KEGG R08575

3. Sedoheptulose-7-phosphate:D-glyceraldehyde-3-phosphate glycolaldehyde transferase, EC 2.2.1.1
   Glyceraldehyde3-phosphate + Sedoheptulose7-phosphate <=> ribose-5-phosphate + D-Xylulose5-phosphate  (cytosol)
   Genes: LBL_RS10345 or LBL_RS02690
   KEGG R01641

4. D-ribose-5-phosphate aldose-ketose-isomerase, EC 5.3.1.6
   ribose-5-phosphate <=> D-Ribulose5-phosphate  (cytosol)
   Genes: LBL_RS01740
   KEGG R01056

5. D-Ribulose-5-phosphate 3-epimerase, EC 5.1.3.1
   D-Ribulose5-phosphate <=> D-Xylulose5-phosphate  (cytosol)
   Genes: LBL_RS09260
   KEGG R01529

6. ATP:D-ribose-5-phosphate diphosphotransferase, EC 2.7.6.1
   ATP + ribose-5-phosphate <=> AMP + H+ + PRPP  (cytosol)
   Genes: LBL_RS02860
   KEGG R01049